Anaplerotic Reactions in an organism or community that the file does not name
Subsystem of E. coli iJR904 (bioasp/meneco-pp), a genome-scale metabolic model of an organism or community that the file does not name. It holds 8 reactions.
The model file names no subsystems; reactions are grouped by the subsystem or pathway that their identifiers have in BiGG, VMH, KEGG or MetaCyc, so a group may be only a fragment of its pathway.

reaction | equation | compartment | EC | gene rule | PMID
ICL: Isocitrate lyase | Isocitrate => Succinate + Glyoxylate | cytosol | 4.1.3.1 | - | -
MALS: Malate synthase | Acetyl-CoA + Glyoxylate + H2O => H+ + mal-L + Coenzyme A | cytosol | 2.3.3.9 | - | -
ME1: Malic enzyme (NAD) | mal-L + Nicotinamide adenine dinucleotide => Pyruvate + CO2 + Nicotinamide adenine dinucleotide - reduced | cytosol | 1.1.1.38, 1.1.1.39 | - | -
ME2: Malic enzyme (NADP) | mal-L + Nicotinamide adenine dinucleotide phosphate => Pyruvate + CO2 + Nicotinamide adenine dinucleotide phosphate - reduced | cytosol | 1.1.1.40 | - | -
PPA: Inorganic diphosphatase | H2O + Diphosphate => H+ + 2 Phosphate | cytosol | 3.6.1.1 | - | -
PPA2: Inorganic triphosphatase | H2O + Inorganic triphosphate => H+ + Diphosphate + Phosphate | cytosol | 3.6.1.25 | - | -
PPC: Phosphoenolpyruvate carboxylase | CO2 + H2O + Phosphoenolpyruvate => H+ + Phosphate + Oxaloacetate | cytosol | 4.1.1.31 | - | -
PPCK: Phosphoenolpyruvate carboxykinase | ATP C10H12N5O13P3 + Oxaloacetate => CO2 + ADP C10H12N5O10P2 + Phosphoenolpyruvate | cytosol | 4.1.1.49 | - | -